Pseudomonas_aeruginosa_T38079_SEED_model (liaochen1988/Source_code_for_Pseudomonas_Metabolomics_Paper): Carbon fixation in photosynthetic organisms
Organism: Pseudomonas aeruginosa
5 reactions and 6 genes.
The model file names no subsystems; reactions are grouped by the subsystem or pathway that their identifiers have in BiGG, VMH, KEGG or MetaCyc, so a group may be only a fragment of its pathway.

1. ATP:D-ribulose-5-phosphate 1-phosphotransferase, EC 2.7.1.19
   ATP + D-Ribulose5-phosphate <-> ADP + H+ + D-Ribulose 1,5-bisphosphate  (cytosol_0)
   Genes: fig|287.6628.peg.3406

2. Sedoheptulose 1,7-bisphosphate D-glyceraldehyde-3-phosphate-lyase, EC 4.1.2.-, 4.1.2.13
   Sedoheptulose 1,7-bisphosphate <-> Glycerone-phosphate + D-Erythrose4-phosphate  (cytosol_0)
   Genes: fig|287.6628.peg.605

3. D Fructose 6 phosphate D glyceraldehyde 3 phosphate glycolaldehyde transferase, EC 2.2.1.1
   D-fructose-6-phosphate + Glyceraldehyde3-phosphate <-> D-Xylulose5-phosphate + D-Erythrose4-phosphate  (cytosol_0)
   Genes: fig|287.6628.peg.598

4. Sedoheptulose 1,7-bisphosphate 1-phosphohydrolase, EC 3.1.3.11, 3.1.3.37
   H2O + Sedoheptulose 1,7-bisphosphate -> Phosphate + Sedoheptulose7-phosphate  (cytosol_0)
   Genes: fig|287.6628.peg.14

5. D fructose 6 phosphate D erythrose 4 phosphate lyase adding phosphate acetyl phosphate forming, EC 4.1.2.22
   Phosphate + D-fructose-6-phosphate -> H2O + Acetylphosphate + D-Erythrose4-phosphate  (cytosol_0)
   Genes: fig|287.6628.peg.1404 or fig|287.6628.peg.2530

Genes: fig|287.6628.peg.3406, fig|287.6628.peg.605, fig|287.6628.peg.14, fig|287.6628.peg.1404, fig|287.6628.peg.2530, fig|287.6628.peg.598